One subsystem of Model Exported from COBRA Toolbox (emilpaulitz/PCM), a genome-scale metabolic model of an organism or community that the file does not name: 1530 reactions and 107 genes (part 36 of 60).

972. photosystem II, EC 1.10.3.9
   2 H2O, water [chloroplast] + 4 H+, proton [chloroplast] + 4 Photon [chloroplast] + 2 Plastoquinone-9 [chloroplast] + 0.00851752 prot_G00277 [chloroplast] + 0.00847227 prot_G00279 [chloroplast] + 0.0043989 prot_G00287 [chloroplast] + 0.00585607 prot_G00307 [chloroplast] + 0.00411388 prot_G00566 [chloroplast] + 0.00354605 prot_G00567 [chloroplast] + 0.00334461 prot_G00915 [chloroplast] + 0.00747528 prot_G01159 [chloroplast] + 0.0106272 prot_G01304 [chloroplast] + 0.00340117 prot_G01583 [chloroplast] + 0.0170967 prot_G01597 [chloroplast] + 0.0118793 prot_G01643 [chloroplast] + 0.0266649 prot_G01705 [chloroplast] + 0.0114665 prot_G01724 [chloroplast] + 0.00342562 prot_P56779 [chloroplast] + 0.00150243 prot_P56781 [chloroplast] + 0.0025454 prot_P56782 [chloroplast] + 0.00239724 prot_P56790 [chloroplast] + 0.00163125 prot_P60129 [chloroplast] + 0.00139477 prot_P61839 [chloroplast] + 0.00161446 prot_P62095 [chloroplast] + 0.00152104 prot_P62100 [chloroplast] + 0.00138054 prot_P62109 [chloroplast] + 0.00172321 prot_P62113 [chloroplast] -> O2, oxygen [chloroplast] + 4 H+, proton [thylakoidLumen] + 2 Plastoquinol-9 [chloroplast]
   Genes: ATTaz_0_CG10310 and ATTaz_0_CG10360 and ATTaz_0_CG10560 and ATTaz_0_CG11080 and ATTaz_0_CG11200 and ATTaz_0_1G15460 and ATTaz_0_1G42060 and ATTaz_0_1G59500 and ATTaz_0_1G70150 and ATTaz_0_2G13910 and ATTaz_0_2G29660 and ATTaz_0_3G30370 and ATTaz_0_4G14310 and ATTaz_0_5G64940 and AtCg00070 and AtCg00080 and AtCg00220 and AtCg00300 and AtCg00550 and AtCg00560 and AtCg00570 and AtCg00580 and AtCg00690 and AtCg00700

973. photosystem II, EC 1.10.3.9
   2 H2O, water [chloroplast] + 4 H+, proton [chloroplast] + 4 Photon [chloroplast] + 2 Plastoquinone-9 [chloroplast] + 0.00851752 prot_G00277 [chloroplast] + 0.00847227 prot_G00279 [chloroplast] + 0.0043989 prot_G00287 [chloroplast] + 0.00585607 prot_G00307 [chloroplast] + 0.00411388 prot_G00566 [chloroplast] + 0.00354605 prot_G00567 [chloroplast] + 0.00334461 prot_G00915 [chloroplast] + 0.00747528 prot_G01159 [chloroplast] + 0.0106272 prot_G01304 [chloroplast] + 0.00340117 prot_G01626 [chloroplast] + 0.0118793 prot_G01643 [chloroplast] + 0.00884852 prot_G01678 [chloroplast] + 0.0266649 prot_G01705 [chloroplast] + 0.0170967 prot_G01706 [chloroplast] + 0.00342562 prot_P56779 [chloroplast] + 0.00150243 prot_P56781 [chloroplast] + 0.0025454 prot_P56782 [chloroplast] + 0.00239724 prot_P56790 [chloroplast] + 0.00163125 prot_P60129 [chloroplast] + 0.00139477 prot_P61839 [chloroplast] + 0.00161446 prot_P62095 [chloroplast] + 0.00152104 prot_P62100 [chloroplast] + 0.00138054 prot_P62109 [chloroplast] + 0.00172321 prot_P62113 [chloroplast] -> O2, oxygen [chloroplast] + 4 H+, proton [thylakoidLumen] + 2 Plastoquinol-9 [chloroplast]
   Genes: ATTaz_0_CG10250 and ATTaz_0_CG10360 and ATTaz_0_CG10710 and ATTaz_0_CG10990 and ATTaz_0_CG11200 and ATTaz_0_1G15460 and ATTaz_0_1G42060 and ATTaz_0_1G59500 and ATTaz_0_1G70150 and ATTaz_0_2G13910 and ATTaz_0_2G29660 and ATTaz_0_3G30370 and ATTaz_0_4G14310 and ATTaz_0_5G64940 and AtCg00070 and AtCg00080 and AtCg00220 and AtCg00300 and AtCg00550 and AtCg00560 and AtCg00570 and AtCg00580 and AtCg00690 and AtCg00700

974. photosystem II, EC 1.10.3.9
   2 H2O, water [chloroplast] + 4 H+, proton [chloroplast] + 4 Photon [chloroplast] + 2 Plastoquinone-9 [chloroplast] + 0.00851752 prot_G00277 [chloroplast] + 0.00847227 prot_G00279 [chloroplast] + 0.0043989 prot_G00287 [chloroplast] + 0.00585607 prot_G00307 [chloroplast] + 0.00411388 prot_G00566 [chloroplast] + 0.00354605 prot_G00567 [chloroplast] + 0.00334461 prot_G00915 [chloroplast] + 0.00747528 prot_G01159 [chloroplast] + 0.0106272 prot_G01304 [chloroplast] + 0.0170967 prot_G01589 [chloroplast] + 0.0118793 prot_G01643 [chloroplast] + 0.00884852 prot_G01678 [chloroplast] + 0.00340117 prot_G01683 [chloroplast] + 0.0266649 prot_G01705 [chloroplast] + 0.00342562 prot_P56779 [chloroplast] + 0.00150243 prot_P56781 [chloroplast] + 0.0025454 prot_P56782 [chloroplast] + 0.00239724 prot_P56790 [chloroplast] + 0.00163125 prot_P60129 [chloroplast] + 0.00139477 prot_P61839 [chloroplast] + 0.00161446 prot_P62095 [chloroplast] + 0.00152104 prot_P62100 [chloroplast] + 0.00138054 prot_P62109 [chloroplast] + 0.00172321 prot_P62113 [chloroplast] -> O2, oxygen [chloroplast] + 4 H+, proton [thylakoidLumen] + 2 Plastoquinol-9 [chloroplast]
   Genes: ATTaz_0_CG10250 and ATTaz_0_CG10360 and ATTaz_0_CG10700 and ATTaz_0_CG11000 and ATTaz_0_CG11200 and ATTaz_0_1G15460 and ATTaz_0_1G42060 and ATTaz_0_1G59500 and ATTaz_0_1G70150 and ATTaz_0_2G13910 and ATTaz_0_2G29660 and ATTaz_0_3G30370 and ATTaz_0_4G14310 and ATTaz_0_5G64940 and AtCg00070 and AtCg00080 and AtCg00220 and AtCg00300 and AtCg00550 and AtCg00560 and AtCg00570 and AtCg00580 and AtCg00690 and AtCg00700

975. photosystem II, EC 1.10.3.9
   2 H2O, water [chloroplast] + 4 H+, proton [chloroplast] + 4 Photon [chloroplast] + 2 Plastoquinone-9 [chloroplast] + 0.00851752 prot_G00277 [chloroplast] + 0.00847227 prot_G00279 [chloroplast] + 0.0043989 prot_G00287 [chloroplast] + 0.00585607 prot_G00307 [chloroplast] + 0.00411388 prot_G00566 [chloroplast] + 0.00354605 prot_G00567 [chloroplast] + 0.00334461 prot_G00915 [chloroplast] + 0.00747528 prot_G01159 [chloroplast] + 0.0106272 prot_G01304 [chloroplast] + 0.00340117 prot_G01583 [chloroplast] + 0.0170967 prot_G01597 [chloroplast] + 0.0118793 prot_G01643 [chloroplast] + 0.00884852 prot_G01678 [chloroplast] + 0.0266649 prot_G01705 [chloroplast] + 0.00342562 prot_P56779 [chloroplast] + 0.00150243 prot_P56781 [chloroplast] + 0.0025454 prot_P56782 [chloroplast] + 0.00239724 prot_P56790 [chloroplast] + 0.00163125 prot_P60129 [chloroplast] + 0.00139477 prot_P61839 [chloroplast] + 0.00161446 prot_P62095 [chloroplast] + 0.00152104 prot_P62100 [chloroplast] + 0.00138054 prot_P62109 [chloroplast] + 0.00172321 prot_P62113 [chloroplast] -> O2, oxygen [chloroplast] + 4 H+, proton [thylakoidLumen] + 2 Plastoquinol-9 [chloroplast]
   Genes: ATTaz_0_CG10250 and ATTaz_0_CG10360 and ATTaz_0_CG10560 and ATTaz_0_CG11080 and ATTaz_0_CG11200 and ATTaz_0_1G15460 and ATTaz_0_1G42060 and ATTaz_0_1G59500 and ATTaz_0_1G70150 and ATTaz_0_2G13910 and ATTaz_0_2G29660 and ATTaz_0_3G30370 and ATTaz_0_4G14310 and ATTaz_0_5G64940 and AtCg00070 and AtCg00080 and AtCg00220 and AtCg00300 and AtCg00550 and AtCg00560 and AtCg00570 and AtCg00580 and AtCg00690 and AtCg00700

976. photosystem II, EC 1.10.3.9
   2 H2O, water [chloroplast] + 4 H+, proton [chloroplast] + 4 Photon [chloroplast] + 2 Plastoquinone-9 [chloroplast] + 0.00847227 prot_G00279 [chloroplast] + 0.0043989 prot_G00287 [chloroplast] + 0.00585607 prot_G00307 [chloroplast] + 0.00411388 prot_G00566 [chloroplast] + 0.00354605 prot_G00567 [chloroplast] + 0.00863284 prot_G00585 [chloroplast] + 0.00334461 prot_G00915 [chloroplast] + 0.00721216 prot_G01119 [chloroplast] + 0.0106272 prot_G01304 [chloroplast] + 0.00340117 prot_G01583 [chloroplast] + 0.0170967 prot_G01604 [chloroplast] + 0.0118793 prot_G01643 [chloroplast] + 0.00884852 prot_G01678 [chloroplast] + 0.0266649 prot_G01705 [chloroplast] + 0.00342562 prot_P56779 [chloroplast] + 0.00150243 prot_P56781 [chloroplast] + 0.0025454 prot_P56782 [chloroplast] + 0.00239724 prot_P56790 [chloroplast] + 0.00163125 prot_P60129 [chloroplast] + 0.00139477 prot_P61839 [chloroplast] + 0.00161446 prot_P62095 [chloroplast] + 0.00152104 prot_P62100 [chloroplast] + 0.00138054 prot_P62109 [chloroplast] + 0.00172321 prot_P62113 [chloroplast] -> O2, oxygen [chloroplast] + 4 H+, proton [thylakoidLumen] + 2 Plastoquinol-9 [chloroplast]
   Genes: ATTaz_0_CG10250 and ATTaz_0_CG10360 and ATTaz_0_CG10850 and ATTaz_0_CG11080 and ATTaz_0_CG11200 and ATTaz_0_1G42060 and ATTaz_0_1G59500 and ATTaz_0_1G70150 and ATTaz_0_2G13910 and ATTaz_0_2G29660 and ATTaz_0_2G29860 and ATTaz_0_3G30370 and ATTaz_0_4G28460 and ATTaz_0_5G64940 and AtCg00070 and AtCg00080 and AtCg00220 and AtCg00300 and AtCg00550 and AtCg00560 and AtCg00570 and AtCg00580 and AtCg00690 and AtCg00700

977. photosystem II, EC 1.10.3.9
   2 H2O, water [chloroplast] + 4 H+, proton [chloroplast] + 4 Photon [chloroplast] + 2 Plastoquinone-9 [chloroplast] + 0.00847227 prot_G00279 [chloroplast] + 0.0043989 prot_G00287 [chloroplast] + 0.00585607 prot_G00307 [chloroplast] + 0.00411388 prot_G00566 [chloroplast] + 0.00354605 prot_G00567 [chloroplast] + 0.00863284 prot_G00585 [chloroplast] + 0.00334461 prot_G00915 [chloroplast] + 0.00721216 prot_G01119 [chloroplast] + 0.0106272 prot_G01304 [chloroplast] + 0.00340117 prot_G01583 [chloroplast] + 0.0118793 prot_G01641 [chloroplast] + 0.00884852 prot_G01678 [chloroplast] + 0.0266649 prot_G01705 [chloroplast] + 0.0170967 prot_G01706 [chloroplast] + 0.00342562 prot_P56779 [chloroplast] + 0.00150243 prot_P56781 [chloroplast] + 0.0025454 prot_P56782 [chloroplast] + 0.00239724 prot_P56790 [chloroplast] + 0.00163125 prot_P60129 [chloroplast] + 0.00139477 prot_P61839 [chloroplast] + 0.00161446 prot_P62095 [chloroplast] + 0.00152104 prot_P62100 [chloroplast] + 0.00138054 prot_P62109 [chloroplast] + 0.00172321 prot_P62113 [chloroplast] -> O2, oxygen [chloroplast] + 4 H+, proton [thylakoidLumen] + 2 Plastoquinol-9 [chloroplast]
   Genes: ATTaz_0_CG10050 and ATTaz_0_CG10250 and ATTaz_0_CG10360 and ATTaz_0_CG10990 and ATTaz_0_CG11080 and ATTaz_0_1G42060 and ATTaz_0_1G59500 and ATTaz_0_1G70150 and ATTaz_0_2G13910 and ATTaz_0_2G29660 and ATTaz_0_2G29860 and ATTaz_0_3G30370 and ATTaz_0_4G28460 and ATTaz_0_5G64940 and AtCg00070 and AtCg00080 and AtCg00220 and AtCg00300 and AtCg00550 and AtCg00560 and AtCg00570 and AtCg00580 and AtCg00690 and AtCg00700

978. photosystem II, EC 1.10.3.9
   2 H2O, water [chloroplast] + 4 H+, proton [chloroplast] + 4 Photon [chloroplast] + 2 Plastoquinone-9 [chloroplast] + 0.00851752 prot_G00277 [chloroplast] + 0.00847227 prot_G00279 [chloroplast] + 0.0043989 prot_G00287 [chloroplast] + 0.00585607 prot_G00307 [chloroplast] + 0.00411388 prot_G00566 [chloroplast] + 0.00354605 prot_G00567 [chloroplast] + 0.00334461 prot_G00915 [chloroplast] + 0.00747528 prot_G01159 [chloroplast] + 0.0106272 prot_G01304 [chloroplast] + 0.0170967 prot_G01604 [chloroplast] + 0.00340117 prot_G01626 [chloroplast] + 0.0118793 prot_G01643 [chloroplast] + 0.0266649 prot_G01705 [chloroplast] + 0.0114665 prot_G01724 [chloroplast] + 0.00342562 prot_P56779 [chloroplast] + 0.00150243 prot_P56781 [chloroplast] + 0.0025454 prot_P56782 [chloroplast] + 0.00239724 prot_P56790 [chloroplast] + 0.00163125 prot_P60129 [chloroplast] + 0.00139477 prot_P61839 [chloroplast] + 0.00161446 prot_P62095 [chloroplast] + 0.00152104 prot_P62100 [chloroplast] + 0.00138054 prot_P62109 [chloroplast] + 0.00172321 prot_P62113 [chloroplast] -> O2, oxygen [chloroplast] + 4 H+, proton [thylakoidLumen] + 2 Plastoquinol-9 [chloroplast]
   Genes: ATTaz_0_CG10310 and ATTaz_0_CG10360 and ATTaz_0_CG10710 and ATTaz_0_CG10850 and ATTaz_0_CG11200 and ATTaz_0_1G15460 and ATTaz_0_1G42060 and ATTaz_0_1G59500 and ATTaz_0_1G70150 and ATTaz_0_2G13910 and ATTaz_0_2G29660 and ATTaz_0_3G30370 and ATTaz_0_4G14310 and ATTaz_0_5G64940 and AtCg00070 and AtCg00080 and AtCg00220 and AtCg00300 and AtCg00550 and AtCg00560 and AtCg00570 and AtCg00580 and AtCg00690 and AtCg00700

979. photosystem II, EC 1.10.3.9
   2 H2O, water [chloroplast] + 4 H+, proton [chloroplast] + 4 Photon [chloroplast] + 2 Plastoquinone-9 [chloroplast] + 0.00851752 prot_G00277 [chloroplast] + 0.00847227 prot_G00279 [chloroplast] + 0.0043989 prot_G00287 [chloroplast] + 0.00585607 prot_G00307 [chloroplast] + 0.00411388 prot_G00566 [chloroplast] + 0.00354605 prot_G00567 [chloroplast] + 0.00334461 prot_G00915 [chloroplast] + 0.00747528 prot_G01159 [chloroplast] + 0.0106272 prot_G01304 [chloroplast] + 0.0170967 prot_G01589 [chloroplast] + 0.0118793 prot_G01643 [chloroplast] + 0.00340117 prot_G01676 [chloroplast] + 0.0266649 prot_G01705 [chloroplast] + 0.0114665 prot_G01724 [chloroplast] + 0.00342562 prot_P56779 [chloroplast] + 0.00150243 prot_P56781 [chloroplast] + 0.0025454 prot_P56782 [chloroplast] + 0.00239724 prot_P56790 [chloroplast] + 0.00163125 prot_P60129 [chloroplast] + 0.00139477 prot_P61839 [chloroplast] + 0.00161446 prot_P62095 [chloroplast] + 0.00152104 prot_P62100 [chloroplast] + 0.00138054 prot_P62109 [chloroplast] + 0.00172321 prot_P62113 [chloroplast] -> O2, oxygen [chloroplast] + 4 H+, proton [thylakoidLumen] + 2 Plastoquinol-9 [chloroplast]
   Genes: ATTaz_0_CG10310 and ATTaz_0_CG10360 and ATTaz_0_CG10700 and ATTaz_0_CG10860 and ATTaz_0_CG11200 and ATTaz_0_1G15460 and ATTaz_0_1G42060 and ATTaz_0_1G59500 and ATTaz_0_1G70150 and ATTaz_0_2G13910 and ATTaz_0_2G29660 and ATTaz_0_3G30370 and ATTaz_0_4G14310 and ATTaz_0_5G64940 and AtCg00070 and AtCg00080 and AtCg00220 and AtCg00300 and AtCg00550 and AtCg00560 and AtCg00570 and AtCg00580 and AtCg00690 and AtCg00700

980. photosystem II, EC 1.10.3.9
   2 H2O, water [chloroplast] + 4 H+, proton [chloroplast] + 4 Photon [chloroplast] + 2 Plastoquinone-9 [chloroplast] + 0.00851752 prot_G00277 [chloroplast] + 0.00847227 prot_G00279 [chloroplast] + 0.0043989 prot_G00287 [chloroplast] + 0.00585607 prot_G00307 [chloroplast] + 0.00411388 prot_G00566 [chloroplast] + 0.00354605 prot_G00567 [chloroplast] + 0.00334461 prot_G00915 [chloroplast] + 0.00747528 prot_G01159 [chloroplast] + 0.0106272 prot_G01304 [chloroplast] + 0.00340117 prot_G01624 [chloroplast] + 0.0118793 prot_G01643 [chloroplast] + 0.0266649 prot_G01705 [chloroplast] + 0.0170967 prot_G01706 [chloroplast] + 0.0114665 prot_G01724 [chloroplast] + 0.00342562 prot_P56779 [chloroplast] + 0.00150243 prot_P56781 [chloroplast] + 0.0025454 prot_P56782 [chloroplast] + 0.00239724 prot_P56790 [chloroplast] + 0.00163125 prot_P60129 [chloroplast] + 0.00139477 prot_P61839 [chloroplast] + 0.00161446 prot_P62095 [chloroplast] + 0.00152104 prot_P62100 [chloroplast] + 0.00138054 prot_P62109 [chloroplast] + 0.00172321 prot_P62113 [chloroplast] -> O2, oxygen [chloroplast] + 4 H+, proton [thylakoidLumen] + 2 Plastoquinol-9 [chloroplast]
   Genes: ATTaz_0_CG10310 and ATTaz_0_CG10360 and ATTaz_0_CG10570 and ATTaz_0_CG10990 and ATTaz_0_CG11200 and ATTaz_0_1G15460 and ATTaz_0_1G42060 and ATTaz_0_1G59500 and ATTaz_0_1G70150 and ATTaz_0_2G13910 and ATTaz_0_2G29660 and ATTaz_0_3G30370 and ATTaz_0_4G14310 and ATTaz_0_5G64940 and AtCg00070 and AtCg00080 and AtCg00220 and AtCg00300 and AtCg00550 and AtCg00560 and AtCg00570 and AtCg00580 and AtCg00690 and AtCg00700

981. photosystem II, EC 1.10.3.9
   2 H2O, water [chloroplast] + 4 H+, proton [chloroplast] + 4 Photon [chloroplast] + 2 Plastoquinone-9 [chloroplast] + 0.00851752 prot_G00277 [chloroplast] + 0.00847227 prot_G00279 [chloroplast] + 0.0043989 prot_G00287 [chloroplast] + 0.00585607 prot_G00307 [chloroplast] + 0.00411388 prot_G00566 [chloroplast] + 0.00354605 prot_G00567 [chloroplast] + 0.00334461 prot_G00915 [chloroplast] + 0.00747528 prot_G01159 [chloroplast] + 0.0106272 prot_G01304 [chloroplast] + 0.0170967 prot_G01597 [chloroplast] + 0.0118793 prot_G01643 [chloroplast] + 0.00340117 prot_G01683 [chloroplast] + 0.0266649 prot_G01705 [chloroplast] + 0.0114665 prot_G01724 [chloroplast] + 0.00342562 prot_P56779 [chloroplast] + 0.00150243 prot_P56781 [chloroplast] + 0.0025454 prot_P56782 [chloroplast] + 0.00239724 prot_P56790 [chloroplast] + 0.00163125 prot_P60129 [chloroplast] + 0.00139477 prot_P61839 [chloroplast] + 0.00161446 prot_P62095 [chloroplast] + 0.00152104 prot_P62100 [chloroplast] + 0.00138054 prot_P62109 [chloroplast] + 0.00172321 prot_P62113 [chloroplast] -> O2, oxygen [chloroplast] + 4 H+, proton [thylakoidLumen] + 2 Plastoquinol-9 [chloroplast]
   Genes: ATTaz_0_CG10310 and ATTaz_0_CG10360 and ATTaz_0_CG10560 and ATTaz_0_CG11000 and ATTaz_0_CG11200 and ATTaz_0_1G15460 and ATTaz_0_1G42060 and ATTaz_0_1G59500 and ATTaz_0_1G70150 and ATTaz_0_2G13910 and ATTaz_0_2G29660 and ATTaz_0_3G30370 and ATTaz_0_4G14310 and ATTaz_0_5G64940 and AtCg00070 and AtCg00080 and AtCg00220 and AtCg00300 and AtCg00550 and AtCg00560 and AtCg00570 and AtCg00580 and AtCg00690 and AtCg00700

982. photosystem II, EC 1.10.3.9
   2 H2O, water [chloroplast] + 4 H+, proton [chloroplast] + 4 Photon [chloroplast] + 2 Plastoquinone-9 [chloroplast] + 0.00851752 prot_G00277 [chloroplast] + 0.00847227 prot_G00279 [chloroplast] + 0.0043989 prot_G00287 [chloroplast] + 0.00585607 prot_G00307 [chloroplast] + 0.00411388 prot_G00566 [chloroplast] + 0.00354605 prot_G00567 [chloroplast] + 0.00334461 prot_G00915 [chloroplast] + 0.00747528 prot_G01159 [chloroplast] + 0.0106272 prot_G01304 [chloroplast] + 0.0170967 prot_G01604 [chloroplast] + 0.00340117 prot_G01626 [chloroplast] + 0.0118793 prot_G01643 [chloroplast] + 0.00884852 prot_G01678 [chloroplast] + 0.0266649 prot_G01705 [chloroplast] + 0.00342562 prot_P56779 [chloroplast] + 0.00150243 prot_P56781 [chloroplast] + 0.0025454 prot_P56782 [chloroplast] + 0.00239724 prot_P56790 [chloroplast] + 0.00163125 prot_P60129 [chloroplast] + 0.00139477 prot_P61839 [chloroplast] + 0.00161446 prot_P62095 [chloroplast] + 0.00152104 prot_P62100 [chloroplast] + 0.00138054 prot_P62109 [chloroplast] + 0.00172321 prot_P62113 [chloroplast] -> O2, oxygen [chloroplast] + 4 H+, proton [thylakoidLumen] + 2 Plastoquinol-9 [chloroplast]
   Genes: ATTaz_0_CG10250 and ATTaz_0_CG10360 and ATTaz_0_CG10710 and ATTaz_0_CG10850 and ATTaz_0_CG11200 and ATTaz_0_1G15460 and ATTaz_0_1G42060 and ATTaz_0_1G59500 and ATTaz_0_1G70150 and ATTaz_0_2G13910 and ATTaz_0_2G29660 and ATTaz_0_3G30370 and ATTaz_0_4G14310 and ATTaz_0_5G64940 and AtCg00070 and AtCg00080 and AtCg00220 and AtCg00300 and AtCg00550 and AtCg00560 and AtCg00570 and AtCg00580 and AtCg00690 and AtCg00700

983. photosystem II, EC 1.10.3.9
   2 H2O, water [chloroplast] + 4 H+, proton [chloroplast] + 4 Photon [chloroplast] + 2 Plastoquinone-9 [chloroplast] + 0.00851752 prot_G00277 [chloroplast] + 0.00847227 prot_G00279 [chloroplast] + 0.0043989 prot_G00287 [chloroplast] + 0.00585607 prot_G00307 [chloroplast] + 0.00411388 prot_G00566 [chloroplast] + 0.00354605 prot_G00567 [chloroplast] + 0.00334461 prot_G00915 [chloroplast] + 0.00747528 prot_G01159 [chloroplast] + 0.0106272 prot_G01304 [chloroplast] + 0.0170967 prot_G01589 [chloroplast] + 0.0118793 prot_G01643 [chloroplast] + 0.00340117 prot_G01676 [chloroplast] + 0.00884852 prot_G01678 [chloroplast] + 0.0266649 prot_G01705 [chloroplast] + 0.00342562 prot_P56779 [chloroplast] + 0.00150243 prot_P56781 [chloroplast] + 0.0025454 prot_P56782 [chloroplast] + 0.00239724 prot_P56790 [chloroplast] + 0.00163125 prot_P60129 [chloroplast] + 0.00139477 prot_P61839 [chloroplast] + 0.00161446 prot_P62095 [chloroplast] + 0.00152104 prot_P62100 [chloroplast] + 0.00138054 prot_P62109 [chloroplast] + 0.00172321 prot_P62113 [chloroplast] -> O2, oxygen [chloroplast] + 4 H+, proton [thylakoidLumen] + 2 Plastoquinol-9 [chloroplast]
   Genes: ATTaz_0_CG10250 and ATTaz_0_CG10360 and ATTaz_0_CG10700 and ATTaz_0_CG10860 and ATTaz_0_CG11200 and ATTaz_0_1G15460 and ATTaz_0_1G42060 and ATTaz_0_1G59500 and ATTaz_0_1G70150 and ATTaz_0_2G13910 and ATTaz_0_2G29660 and ATTaz_0_3G30370 and ATTaz_0_4G14310 and ATTaz_0_5G64940 and AtCg00070 and AtCg00080 and AtCg00220 and AtCg00300 and AtCg00550 and AtCg00560 and AtCg00570 and AtCg00580 and AtCg00690 and AtCg00700

984. photosystem II, EC 1.10.3.9
   2 H2O, water [chloroplast] + 4 H+, proton [chloroplast] + 4 Photon [chloroplast] + 2 Plastoquinone-9 [chloroplast] + 0.00851752 prot_G00277 [chloroplast] + 0.00847227 prot_G00279 [chloroplast] + 0.0043989 prot_G00287 [chloroplast] + 0.00585607 prot_G00307 [chloroplast] + 0.00411388 prot_G00566 [chloroplast] + 0.00354605 prot_G00567 [chloroplast] + 0.00334461 prot_G00915 [chloroplast] + 0.00747528 prot_G01159 [chloroplast] + 0.0106272 prot_G01304 [chloroplast] + 0.00340117 prot_G01624 [chloroplast] + 0.0118793 prot_G01643 [chloroplast] + 0.00884852 prot_G01678 [chloroplast] + 0.0266649 prot_G01705 [chloroplast] + 0.0170967 prot_G01706 [chloroplast] + 0.00342562 prot_P56779 [chloroplast] + 0.00150243 prot_P56781 [chloroplast] + 0.0025454 prot_P56782 [chloroplast] + 0.00239724 prot_P56790 [chloroplast] + 0.00163125 prot_P60129 [chloroplast] + 0.00139477 prot_P61839 [chloroplast] + 0.00161446 prot_P62095 [chloroplast] + 0.00152104 prot_P62100 [chloroplast] + 0.00138054 prot_P62109 [chloroplast] + 0.00172321 prot_P62113 [chloroplast] -> O2, oxygen [chloroplast] + 4 H+, proton [thylakoidLumen] + 2 Plastoquinol-9 [chloroplast]
   Genes: ATTaz_0_CG10250 and ATTaz_0_CG10360 and ATTaz_0_CG10570 and ATTaz_0_CG10990 and ATTaz_0_CG11200 and ATTaz_0_1G15460 and ATTaz_0_1G42060 and ATTaz_0_1G59500 and ATTaz_0_1G70150 and ATTaz_0_2G13910 and ATTaz_0_2G29660 and ATTaz_0_3G30370 and ATTaz_0_4G14310 and ATTaz_0_5G64940 and AtCg00070 and AtCg00080 and AtCg00220 and AtCg00300 and AtCg00550 and AtCg00560 and AtCg00570 and AtCg00580 and AtCg00690 and AtCg00700

985. photosystem II, EC 1.10.3.9
   2 H2O, water [chloroplast] + 4 H+, proton [chloroplast] + 4 Photon [chloroplast] + 2 Plastoquinone-9 [chloroplast] + 0.00851752 prot_G00277 [chloroplast] + 0.00847227 prot_G00279 [chloroplast] + 0.0043989 prot_G00287 [chloroplast] + 0.00585607 prot_G00307 [chloroplast] + 0.00411388 prot_G00566 [chloroplast] + 0.00354605 prot_G00567 [chloroplast] + 0.00334461 prot_G00915 [chloroplast] + 0.00747528 prot_G01159 [chloroplast] + 0.0106272 prot_G01304 [chloroplast] + 0.0170967 prot_G01597 [chloroplast] + 0.0118793 prot_G01643 [chloroplast] + 0.00884852 prot_G01678 [chloroplast] + 0.00340117 prot_G01683 [chloroplast] + 0.0266649 prot_G01705 [chloroplast] + 0.00342562 prot_P56779 [chloroplast] + 0.00150243 prot_P56781 [chloroplast] + 0.0025454 prot_P56782 [chloroplast] + 0.00239724 prot_P56790 [chloroplast] + 0.00163125 prot_P60129 [chloroplast] + 0.00139477 prot_P61839 [chloroplast] + 0.00161446 prot_P62095 [chloroplast] + 0.00152104 prot_P62100 [chloroplast] + 0.00138054 prot_P62109 [chloroplast] + 0.00172321 prot_P62113 [chloroplast] -> O2, oxygen [chloroplast] + 4 H+, proton [thylakoidLumen] + 2 Plastoquinol-9 [chloroplast]
   Genes: ATTaz_0_CG10250 and ATTaz_0_CG10360 and ATTaz_0_CG10560 and ATTaz_0_CG11000 and ATTaz_0_CG11200 and ATTaz_0_1G15460 and ATTaz_0_1G42060 and ATTaz_0_1G59500 and ATTaz_0_1G70150 and ATTaz_0_2G13910 and ATTaz_0_2G29660 and ATTaz_0_3G30370 and ATTaz_0_4G14310 and ATTaz_0_5G64940 and AtCg00070 and AtCg00080 and AtCg00220 and AtCg00300 and AtCg00550 and AtCg00560 and AtCg00570 and AtCg00580 and AtCg00690 and AtCg00700

986. photosystem II, EC 1.10.3.9
   2 H2O, water [chloroplast] + 4 H+, proton [chloroplast] + 4 Photon [chloroplast] + 2 Plastoquinone-9 [chloroplast] + 0.00851752 prot_G00277 [chloroplast] + 0.00847227 prot_G00279 [chloroplast] + 0.0043989 prot_G00287 [chloroplast] + 0.00585607 prot_G00307 [chloroplast] + 0.00411388 prot_G00566 [chloroplast] + 0.00354605 prot_G00567 [chloroplast] + 0.00334461 prot_G00915 [chloroplast] + 0.00747528 prot_G01159 [chloroplast] + 0.0106272 prot_G01304 [chloroplast] + 0.0170967 prot_G01604 [chloroplast] + 0.00340117 prot_G01624 [chloroplast] + 0.0118793 prot_G01643 [chloroplast] + 0.0266649 prot_G01705 [chloroplast] + 0.0114665 prot_G01724 [chloroplast] + 0.00342562 prot_P56779 [chloroplast] + 0.00150243 prot_P56781 [chloroplast] + 0.0025454 prot_P56782 [chloroplast] + 0.00239724 prot_P56790 [chloroplast] + 0.00163125 prot_P60129 [chloroplast] + 0.00139477 prot_P61839 [chloroplast] + 0.00161446 prot_P62095 [chloroplast] + 0.00152104 prot_P62100 [chloroplast] + 0.00138054 prot_P62109 [chloroplast] + 0.00172321 prot_P62113 [chloroplast] -> O2, oxygen [chloroplast] + 4 H+, proton [thylakoidLumen] + 2 Plastoquinol-9 [chloroplast]
   Genes: ATTaz_0_CG10310 and ATTaz_0_CG10360 and ATTaz_0_CG10570 and ATTaz_0_CG10850 and ATTaz_0_CG11200 and ATTaz_0_1G15460 and ATTaz_0_1G42060 and ATTaz_0_1G59500 and ATTaz_0_1G70150 and ATTaz_0_2G13910 and ATTaz_0_2G29660 and ATTaz_0_3G30370 and ATTaz_0_4G14310 and ATTaz_0_5G64940 and AtCg00070 and AtCg00080 and AtCg00220 and AtCg00300 and AtCg00550 and AtCg00560 and AtCg00570 and AtCg00580 and AtCg00690 and AtCg00700

987. photosystem II, EC 1.10.3.9
   2 H2O, water [chloroplast] + 4 H+, proton [chloroplast] + 4 Photon [chloroplast] + 2 Plastoquinone-9 [chloroplast] + 0.00851752 prot_G00277 [chloroplast] + 0.00847227 prot_G00279 [chloroplast] + 0.0043989 prot_G00287 [chloroplast] + 0.00585607 prot_G00307 [chloroplast] + 0.00411388 prot_G00566 [chloroplast] + 0.00354605 prot_G00567 [chloroplast] + 0.00334461 prot_G00915 [chloroplast] + 0.00747528 prot_G01159 [chloroplast] + 0.0106272 prot_G01304 [chloroplast] + 0.0170967 prot_G01597 [chloroplast] + 0.0118793 prot_G01643 [chloroplast] + 0.00340117 prot_G01676 [chloroplast] + 0.0266649 prot_G01705 [chloroplast] + 0.0114665 prot_G01724 [chloroplast] + 0.00342562 prot_P56779 [chloroplast] + 0.00150243 prot_P56781 [chloroplast] + 0.0025454 prot_P56782 [chloroplast] + 0.00239724 prot_P56790 [chloroplast] + 0.00163125 prot_P60129 [chloroplast] + 0.00139477 prot_P61839 [chloroplast] + 0.00161446 prot_P62095 [chloroplast] + 0.00152104 prot_P62100 [chloroplast] + 0.00138054 prot_P62109 [chloroplast] + 0.00172321 prot_P62113 [chloroplast] -> O2, oxygen [chloroplast] + 4 H+, proton [thylakoidLumen] + 2 Plastoquinol-9 [chloroplast]
   Genes: ATTaz_0_CG10310 and ATTaz_0_CG10360 and ATTaz_0_CG10560 and ATTaz_0_CG10860 and ATTaz_0_CG11200 and ATTaz_0_1G15460 and ATTaz_0_1G42060 and ATTaz_0_1G59500 and ATTaz_0_1G70150 and ATTaz_0_2G13910 and ATTaz_0_2G29660 and ATTaz_0_3G30370 and ATTaz_0_4G14310 and ATTaz_0_5G64940 and AtCg00070 and AtCg00080 and AtCg00220 and AtCg00300 and AtCg00550 and AtCg00560 and AtCg00570 and AtCg00580 and AtCg00690 and AtCg00700

988. photosystem II, EC 1.10.3.9
   2 H2O, water [chloroplast] + 4 H+, proton [chloroplast] + 4 Photon [chloroplast] + 2 Plastoquinone-9 [chloroplast] + 0.00847227 prot_G00279 [chloroplast] + 0.0043989 prot_G00287 [chloroplast] + 0.00585607 prot_G00307 [chloroplast] + 0.00411388 prot_G00566 [chloroplast] + 0.00354605 prot_G00567 [chloroplast] + 0.00863284 prot_G00585 [chloroplast] + 0.00334461 prot_G00915 [chloroplast] + 0.00721216 prot_G01119 [chloroplast] + 0.0106272 prot_G01304 [chloroplast] + 0.011025 prot_G01648 [chloroplast] + 0.00340117 prot_G01676 [chloroplast] + 0.0266649 prot_G01705 [chloroplast] + 0.0170967 prot_G01706 [chloroplast] + 0.0114665 prot_G01724 [chloroplast] + 0.00342562 prot_P56779 [chloroplast] + 0.00150243 prot_P56781 [chloroplast] + 0.0025454 prot_P56782 [chloroplast] + 0.00239724 prot_P56790 [chloroplast] + 0.00163125 prot_P60129 [chloroplast] + 0.00139477 prot_P61839 [chloroplast] + 0.00161446 prot_P62095 [chloroplast] + 0.00152104 prot_P62100 [chloroplast] + 0.00138054 prot_P62109 [chloroplast] + 0.00172321 prot_P62113 [chloroplast] -> O2, oxygen [chloroplast] + 4 H+, proton [thylakoidLumen] + 2 Plastoquinol-9 [chloroplast]
   Genes: ATTaz_0_CG10190 and ATTaz_0_CG10310 and ATTaz_0_CG10360 and ATTaz_0_CG10860 and ATTaz_0_CG10990 and ATTaz_0_1G42060 and ATTaz_0_1G59500 and ATTaz_0_1G70150 and ATTaz_0_2G13910 and ATTaz_0_2G29660 and ATTaz_0_2G29860 and ATTaz_0_3G30370 and ATTaz_0_4G28460 and ATTaz_0_5G64940 and AtCg00070 and AtCg00080 and AtCg00220 and AtCg00300 and AtCg00550 and AtCg00560 and AtCg00570 and AtCg00580 and AtCg00690 and AtCg00700

989. photosystem II, EC 1.10.3.9
   2 H2O, water [chloroplast] + 4 H+, proton [chloroplast] + 4 Photon [chloroplast] + 2 Plastoquinone-9 [chloroplast] + 0.00851752 prot_G00277 [chloroplast] + 0.00847227 prot_G00279 [chloroplast] + 0.0043989 prot_G00287 [chloroplast] + 0.00585607 prot_G00307 [chloroplast] + 0.00411388 prot_G00566 [chloroplast] + 0.00354605 prot_G00567 [chloroplast] + 0.00334461 prot_G00915 [chloroplast] + 0.00747528 prot_G01159 [chloroplast] + 0.0106272 prot_G01304 [chloroplast] + 0.0170967 prot_G01589 [chloroplast] + 0.00340117 prot_G01626 [chloroplast] + 0.0118793 prot_G01643 [chloroplast] + 0.0266649 prot_G01705 [chloroplast] + 0.0114665 prot_G01724 [chloroplast] + 0.00342562 prot_P56779 [chloroplast] + 0.00150243 prot_P56781 [chloroplast] + 0.0025454 prot_P56782 [chloroplast] + 0.00239724 prot_P56790 [chloroplast] + 0.00163125 prot_P60129 [chloroplast] + 0.00139477 prot_P61839 [chloroplast] + 0.00161446 prot_P62095 [chloroplast] + 0.00152104 prot_P62100 [chloroplast] + 0.00138054 prot_P62109 [chloroplast] + 0.00172321 prot_P62113 [chloroplast] -> O2, oxygen [chloroplast] + 4 H+, proton [thylakoidLumen] + 2 Plastoquinol-9 [chloroplast]
   Genes: ATTaz_0_CG10310 and ATTaz_0_CG10360 and ATTaz_0_CG10700 and ATTaz_0_CG10710 and ATTaz_0_CG11200 and ATTaz_0_1G15460 and ATTaz_0_1G42060 and ATTaz_0_1G59500 and ATTaz_0_1G70150 and ATTaz_0_2G13910 and ATTaz_0_2G29660 and ATTaz_0_3G30370 and ATTaz_0_4G14310 and ATTaz_0_5G64940 and AtCg00070 and AtCg00080 and AtCg00220 and AtCg00300 and AtCg00550 and AtCg00560 and AtCg00570 and AtCg00580 and AtCg00690 and AtCg00700

990. photosystem II, EC 1.10.3.9
   2 H2O, water [chloroplast] + 4 H+, proton [chloroplast] + 4 Photon [chloroplast] + 2 Plastoquinone-9 [chloroplast] + 0.00851752 prot_G00277 [chloroplast] + 0.00847227 prot_G00279 [chloroplast] + 0.0043989 prot_G00287 [chloroplast] + 0.00585607 prot_G00307 [chloroplast] + 0.00411388 prot_G00566 [chloroplast] + 0.00354605 prot_G00567 [chloroplast] + 0.00334461 prot_G00915 [chloroplast] + 0.00747528 prot_G01159 [chloroplast] + 0.0106272 prot_G01304 [chloroplast] + 0.0170967 prot_G01604 [chloroplast] + 0.00340117 prot_G01624 [chloroplast] + 0.0118793 prot_G01643 [chloroplast] + 0.00884852 prot_G01678 [chloroplast] + 0.0266649 prot_G01705 [chloroplast] + 0.00342562 prot_P56779 [chloroplast] + 0.00150243 prot_P56781 [chloroplast] + 0.0025454 prot_P56782 [chloroplast] + 0.00239724 prot_P56790 [chloroplast] + 0.00163125 prot_P60129 [chloroplast] + 0.00139477 prot_P61839 [chloroplast] + 0.00161446 prot_P62095 [chloroplast] + 0.00152104 prot_P62100 [chloroplast] + 0.00138054 prot_P62109 [chloroplast] + 0.00172321 prot_P62113 [chloroplast] -> O2, oxygen [chloroplast] + 4 H+, proton [thylakoidLumen] + 2 Plastoquinol-9 [chloroplast]
   Genes: ATTaz_0_CG10250 and ATTaz_0_CG10360 and ATTaz_0_CG10570 and ATTaz_0_CG10850 and ATTaz_0_CG11200 and ATTaz_0_1G15460 and ATTaz_0_1G42060 and ATTaz_0_1G59500 and ATTaz_0_1G70150 and ATTaz_0_2G13910 and ATTaz_0_2G29660 and ATTaz_0_3G30370 and ATTaz_0_4G14310 and ATTaz_0_5G64940 and AtCg00070 and AtCg00080 and AtCg00220 and AtCg00300 and AtCg00550 and AtCg00560 and AtCg00570 and AtCg00580 and AtCg00690 and AtCg00700

991. photosystem II, EC 1.10.3.9
   2 H2O, water [chloroplast] + 4 H+, proton [chloroplast] + 4 Photon [chloroplast] + 2 Plastoquinone-9 [chloroplast] + 0.00851752 prot_G00277 [chloroplast] + 0.00847227 prot_G00279 [chloroplast] + 0.0043989 prot_G00287 [chloroplast] + 0.00585607 prot_G00307 [chloroplast] + 0.00411388 prot_G00566 [chloroplast] + 0.00354605 prot_G00567 [chloroplast] + 0.00334461 prot_G00915 [chloroplast] + 0.00747528 prot_G01159 [chloroplast] + 0.0106272 prot_G01304 [chloroplast] + 0.0170967 prot_G01597 [chloroplast] + 0.0118793 prot_G01643 [chloroplast] + 0.00340117 prot_G01676 [chloroplast] + 0.00884852 prot_G01678 [chloroplast] + 0.0266649 prot_G01705 [chloroplast] + 0.00342562 prot_P56779 [chloroplast] + 0.00150243 prot_P56781 [chloroplast] + 0.0025454 prot_P56782 [chloroplast] + 0.00239724 prot_P56790 [chloroplast] + 0.00163125 prot_P60129 [chloroplast] + 0.00139477 prot_P61839 [chloroplast] + 0.00161446 prot_P62095 [chloroplast] + 0.00152104 prot_P62100 [chloroplast] + 0.00138054 prot_P62109 [chloroplast] + 0.00172321 prot_P62113 [chloroplast] -> O2, oxygen [chloroplast] + 4 H+, proton [thylakoidLumen] + 2 Plastoquinol-9 [chloroplast]
   Genes: ATTaz_0_CG10250 and ATTaz_0_CG10360 and ATTaz_0_CG10560 and ATTaz_0_CG10860 and ATTaz_0_CG11200 and ATTaz_0_1G15460 and ATTaz_0_1G42060 and ATTaz_0_1G59500 and ATTaz_0_1G70150 and ATTaz_0_2G13910 and ATTaz_0_2G29660 and ATTaz_0_3G30370 and ATTaz_0_4G14310 and ATTaz_0_5G64940 and AtCg00070 and AtCg00080 and AtCg00220 and AtCg00300 and AtCg00550 and AtCg00560 and AtCg00570 and AtCg00580 and AtCg00690 and AtCg00700

992. photosystem II, EC 1.10.3.9
   2 H2O, water [chloroplast] + 4 H+, proton [chloroplast] + 4 Photon [chloroplast] + 2 Plastoquinone-9 [chloroplast] + 0.00851752 prot_G00277 [chloroplast] + 0.00847227 prot_G00279 [chloroplast] + 0.0043989 prot_G00287 [chloroplast] + 0.00585607 prot_G00307 [chloroplast] + 0.00411388 prot_G00566 [chloroplast] + 0.00354605 prot_G00567 [chloroplast] + 0.00334461 prot_G00915 [chloroplast] + 0.00747528 prot_G01159 [chloroplast] + 0.0106272 prot_G01304 [chloroplast] + 0.0170967 prot_G01589 [chloroplast] + 0.00340117 prot_G01626 [chloroplast] + 0.0118793 prot_G01643 [chloroplast] + 0.00884852 prot_G01678 [chloroplast] + 0.0266649 prot_G01705 [chloroplast] + 0.00342562 prot_P56779 [chloroplast] + 0.00150243 prot_P56781 [chloroplast] + 0.0025454 prot_P56782 [chloroplast] + 0.00239724 prot_P56790 [chloroplast] + 0.00163125 prot_P60129 [chloroplast] + 0.00139477 prot_P61839 [chloroplast] + 0.00161446 prot_P62095 [chloroplast] + 0.00152104 prot_P62100 [chloroplast] + 0.00138054 prot_P62109 [chloroplast] + 0.00172321 prot_P62113 [chloroplast] -> O2, oxygen [chloroplast] + 4 H+, proton [thylakoidLumen] + 2 Plastoquinol-9 [chloroplast]
   Genes: ATTaz_0_CG10250 and ATTaz_0_CG10360 and ATTaz_0_CG10700 and ATTaz_0_CG10710 and ATTaz_0_CG11200 and ATTaz_0_1G15460 and ATTaz_0_1G42060 and ATTaz_0_1G59500 and ATTaz_0_1G70150 and ATTaz_0_2G13910 and ATTaz_0_2G29660 and ATTaz_0_3G30370 and ATTaz_0_4G14310 and ATTaz_0_5G64940 and AtCg00070 and AtCg00080 and AtCg00220 and AtCg00300 and AtCg00550 and AtCg00560 and AtCg00570 and AtCg00580 and AtCg00690 and AtCg00700

993. photosystem II, EC 1.10.3.9
   2 H2O, water [chloroplast] + 4 H+, proton [chloroplast] + 4 Photon [chloroplast] + 2 Plastoquinone-9 [chloroplast] + 0.00851752 prot_G00277 [chloroplast] + 0.00847227 prot_G00279 [chloroplast] + 0.0043989 prot_G00287 [chloroplast] + 0.00585607 prot_G00307 [chloroplast] + 0.00411388 prot_G00566 [chloroplast] + 0.00354605 prot_G00567 [chloroplast] + 0.00334461 prot_G00915 [chloroplast] + 0.00747528 prot_G01159 [chloroplast] + 0.0106272 prot_G01304 [chloroplast] + 0.0170967 prot_G01589 [chloroplast] + 0.00340117 prot_G01624 [chloroplast] + 0.0118793 prot_G01643 [chloroplast] + 0.0266649 prot_G01705 [chloroplast] + 0.0114665 prot_G01724 [chloroplast] + 0.00342562 prot_P56779 [chloroplast] + 0.00150243 prot_P56781 [chloroplast] + 0.0025454 prot_P56782 [chloroplast] + 0.00239724 prot_P56790 [chloroplast] + 0.00163125 prot_P60129 [chloroplast] + 0.00139477 prot_P61839 [chloroplast] + 0.00161446 prot_P62095 [chloroplast] + 0.00152104 prot_P62100 [chloroplast] + 0.00138054 prot_P62109 [chloroplast] + 0.00172321 prot_P62113 [chloroplast] -> O2, oxygen [chloroplast] + 4 H+, proton [thylakoidLumen] + 2 Plastoquinol-9 [chloroplast]
   Genes: ATTaz_0_CG10310 and ATTaz_0_CG10360 and ATTaz_0_CG10570 and ATTaz_0_CG10700 and ATTaz_0_CG11200 and ATTaz_0_1G15460 and ATTaz_0_1G42060 and ATTaz_0_1G59500 and ATTaz_0_1G70150 and ATTaz_0_2G13910 and ATTaz_0_2G29660 and ATTaz_0_3G30370 and ATTaz_0_4G14310 and ATTaz_0_5G64940 and AtCg00070 and AtCg00080 and AtCg00220 and AtCg00300 and AtCg00550 and AtCg00560 and AtCg00570 and AtCg00580 and AtCg00690 and AtCg00700

994. photosystem II, EC 1.10.3.9
   2 H2O, water [chloroplast] + 4 H+, proton [chloroplast] + 4 Photon [chloroplast] + 2 Plastoquinone-9 [chloroplast] + 0.00851752 prot_G00277 [chloroplast] + 0.00847227 prot_G00279 [chloroplast] + 0.0043989 prot_G00287 [chloroplast] + 0.00585607 prot_G00307 [chloroplast] + 0.00411388 prot_G00566 [chloroplast] + 0.00354605 prot_G00567 [chloroplast] + 0.00334461 prot_G00915 [chloroplast] + 0.00747528 prot_G01159 [chloroplast] + 0.0106272 prot_G01304 [chloroplast] + 0.0170967 prot_G01597 [chloroplast] + 0.00340117 prot_G01626 [chloroplast] + 0.0118793 prot_G01643 [chloroplast] + 0.0266649 prot_G01705 [chloroplast] + 0.0114665 prot_G01724 [chloroplast] + 0.00342562 prot_P56779 [chloroplast] + 0.00150243 prot_P56781 [chloroplast] + 0.0025454 prot_P56782 [chloroplast] + 0.00239724 prot_P56790 [chloroplast] + 0.00163125 prot_P60129 [chloroplast] + 0.00139477 prot_P61839 [chloroplast] + 0.00161446 prot_P62095 [chloroplast] + 0.00152104 prot_P62100 [chloroplast] + 0.00138054 prot_P62109 [chloroplast] + 0.00172321 prot_P62113 [chloroplast] -> O2, oxygen [chloroplast] + 4 H+, proton [thylakoidLumen] + 2 Plastoquinol-9 [chloroplast]
   Genes: ATTaz_0_CG10310 and ATTaz_0_CG10360 and ATTaz_0_CG10560 and ATTaz_0_CG10710 and ATTaz_0_CG11200 and ATTaz_0_1G15460 and ATTaz_0_1G42060 and ATTaz_0_1G59500 and ATTaz_0_1G70150 and ATTaz_0_2G13910 and ATTaz_0_2G29660 and ATTaz_0_3G30370 and ATTaz_0_4G14310 and ATTaz_0_5G64940 and AtCg00070 and AtCg00080 and AtCg00220 and AtCg00300 and AtCg00550 and AtCg00560 and AtCg00570 and AtCg00580 and AtCg00690 and AtCg00700

Subsystem: Lightreactions